SRR9206441.asm1 (Gibbons-Lab/2021_microbiome_course_data): Transport, Inner Membrane (part 2 of 2)
Organism: an organism or community that the file does not name
218 reactions and 80 genes.
The model file names no subsystems; reactions are grouped by the subsystem or pathway that their identifiers have in BiGG, VMH, KEGG or MetaCyc, so a group may be only a fragment of its pathway.

reaction | equation | compartment | EC | gene rule | PMID
PA141abcpp: Phosphatidate transport via ABC system (n-C14:1, periplasm) | ATP [cytosol] + H2O [cytosol] + 1,2-ditetradec-7-enoyl-sn-glycerol 3-phosphate [cytosol] => ADP [cytosol] + H+ [cytosol] + 1,2-ditetradec-7-enoyl-sn-glycerol 3-phosphate [periplasm] + Phosphate [cytosol] | several | - | k141_2483_4 | -
PA160abcpp: Phosphatidate transport via ABC system (n-C16:0, periplasm) | ATP [cytosol] + H2O [cytosol] + 1,2-dihexadecanoyl-sn-glycerol 3-phosphate [cytosol] => ADP [cytosol] + H+ [cytosol] + 1,2-dihexadecanoyl-sn-glycerol 3-phosphate [periplasm] + Phosphate [cytosol] | several | - | k141_2483_4 | -
PA161abcpp: Phosphatidate transport via ABC system (n-C16:1, periplasm) | ATP [cytosol] + H2O [cytosol] + 1,2-dihexadec-9-enoyl-sn-glycerol 3-phosphate [cytosol] => ADP [cytosol] + H+ [cytosol] + 1,2-dihexadec-9-enoyl-sn-glycerol 3-phosphate [periplasm] + Phosphate [cytosol] | several | - | k141_2483_4 | -
PA180abcpp: Phosphatidate transport via ABC system (n-C18:0, periplasm) | ATP [cytosol] + H2O [cytosol] + 1,2-dioctadecanoyl-sn-glycerol 3-phosphate [cytosol] => ADP [cytosol] + H+ [cytosol] + 1,2-dioctadecanoyl-sn-glycerol 3-phosphate [periplasm] + Phosphate [cytosol] | several | - | k141_2483_4 | -
PA181abcpp: Phosphatidate transport via ABC system (n-C18:1, periplasm) | ATP [cytosol] + H2O [cytosol] + 1,2-dioctadec-11-enoyl-sn-glycerol 3-phosphate [cytosol] => ADP [cytosol] + H+ [cytosol] + 1,2-dioctadec-11-enoyl-sn-glycerol 3-phosphate [periplasm] + Phosphate [cytosol] | several | - | k141_2483_4 | -
PE120abcpp: Phosphatidylethanolamine transport via ABC system (n-C12:0, periplasm) | ATP [cytosol] + H2O [cytosol] + Phosphatidylethanolamine (didodecanoyl, n-C12:0) [cytosol] => ADP [cytosol] + H+ [cytosol] + Phosphatidylethanolamine (didodecanoyl, n-C12:0) [periplasm] + Phosphate [cytosol] | several | - | k141_2483_4 | -
PE140abcpp: Phosphatidylethanolamine transport via ABC system (n-C14:0, periplasm) | ATP [cytosol] + H2O [cytosol] + Phosphatidylethanolamine (ditetradecanoyl, n-C14:0) [cytosol] => ADP [cytosol] + H+ [cytosol] + Phosphatidylethanolamine (ditetradecanoyl, n-C14:0) [periplasm] + Phosphate [cytosol] | several | - | k141_2483_4 | -
PE141abcpp: Phosphatidylethanolamine transport via ABC system (n-C14:1, periplasm) | ATP [cytosol] + H2O [cytosol] + Phosphatidylethanolamine (ditetradec-7-enoyl, n-C14:1) [cytosol] => ADP [cytosol] + H+ [cytosol] + Phosphatidylethanolamine (ditetradec-7-enoyl, n-C14:1) [periplasm] + Phosphate [cytosol] | several | - | k141_2483_4 | -
PE160abcpp: Phosphatidylethanolamine transport via ABC system (n-C16:0, periplasm) | ATP [cytosol] + H2O [cytosol] + Phosphatidylethanolamine (dihexadecanoyl, n-C16:0) [cytosol] => ADP [cytosol] + H+ [cytosol] + Phosphatidylethanolamine (dihexadecanoyl, n-C16:0) [periplasm] + Phosphate [cytosol] | several | - | k141_2483_4 | -
PE161abcpp: Phosphatidylethanolamine transport via ABC system (n-C16:1, periplasm) | ATP [cytosol] + H2O [cytosol] + Phosphatidylethanolamine (dihexadec-9enoyl, n-C16:1) [cytosol] => ADP [cytosol] + H+ [cytosol] + Phosphatidylethanolamine (dihexadec-9enoyl, n-C16:1) [periplasm] + Phosphate [cytosol] | several | - | k141_2483_4 | -
PE180abcpp: Phosphatidylethanolamine transport via ABC system (n-C18:0, periplasm) | ATP [cytosol] + H2O [cytosol] + Phosphatidylethanolamine (dioctadecanoyl, n-C18:0) [cytosol] => ADP [cytosol] + H+ [cytosol] + Phosphatidylethanolamine (dioctadecanoyl, n-C18:0) [periplasm] + Phosphate [cytosol] | several | - | k141_2483_4 | -
PE181abcpp: Phosphatidylethanolamine transport via ABC system (n-C18:1, periplasm) | ATP [cytosol] + H2O [cytosol] + Phosphatidylethanolamine (dioctadec-11-enoyl, n-C18:1) [cytosol] => ADP [cytosol] + H+ [cytosol] + Phosphatidylethanolamine (dioctadec-11-enoyl, n-C18:1) [periplasm] + Phosphate [cytosol] | several | - | k141_2483_4 | -
PG120abcpp: Phosphatidylglycerol transport via ABC system (n-C12:0, periplasm) | ATP [cytosol] + H2O [cytosol] + Phosphatidylglycerol (didodecanoyl, n-C12:0) [cytosol] => ADP [cytosol] + H+ [cytosol] + Phosphatidylglycerol (didodecanoyl, n-C12:0) [periplasm] + Phosphate [cytosol] | several | - | k141_2483_4 | -
PG140abcpp: Phosphatidylglycerol transport via ABC system (n-C14:0, periplasm) | ATP [cytosol] + H2O [cytosol] + Phosphatidylglycerol (ditetradecanoyl, n-C14:0) [cytosol] => ADP [cytosol] + H+ [cytosol] + Phosphatidylglycerol (ditetradecanoyl, n-C14:0) [periplasm] + Phosphate [cytosol] | several | - | k141_2483_4 | -
PG141abcpp: Phosphatidylglycerol transport via ABC system (n-C14:1, periplasm) | ATP [cytosol] + H2O [cytosol] + Phosphatidylglycerol (ditetradec-7-enoyl, n-C14:1) [cytosol] => ADP [cytosol] + H+ [cytosol] + Phosphatidylglycerol (ditetradec-7-enoyl, n-C14:1) [periplasm] + Phosphate [cytosol] | several | - | k141_2483_4 | -
PG160abcpp: Phosphatidylglycerol transport via ABC system (n-C16:0, periplasm) | ATP [cytosol] + H2O [cytosol] + Phosphatidylglycerol (dihexadecanoyl, n-C16:0) [cytosol] => ADP [cytosol] + H+ [cytosol] + Phosphatidylglycerol (dihexadecanoyl, n-C16:0) [periplasm] + Phosphate [cytosol] | several | - | k141_2483_4 | -
PG161abcpp: Phosphatidylglycerol transport via ABC system (n-C16:1, periplasm) | ATP [cytosol] + H2O [cytosol] + Phosphatidylglycerol (dihexadec-9-enoyl, n-C16:1) [cytosol] => ADP [cytosol] + H+ [cytosol] + Phosphatidylglycerol (dihexadec-9-enoyl, n-C16:1) [periplasm] + Phosphate [cytosol] | several | - | k141_2483_4 | -
PG180abcpp: Phosphatidylglycerol transport via ABC system (n-C18:0, periplasm) | ATP [cytosol] + H2O [cytosol] + Phosphatidylglycerol (dioctadecanoyl, n-C18:0) [cytosol] => ADP [cytosol] + H+ [cytosol] + Phosphatidylglycerol (dioctadecanoyl, n-C18:0) [periplasm] + Phosphate [cytosol] | several | - | k141_2483_4 | -
PG181abcpp: Phosphatidylglycerol transport via ABC system (n-C18:1, periplasm) | ATP [cytosol] + H2O [cytosol] + Phosphatidylglycerol (dioctadec-11-enoyl, n-C18:1) [cytosol] => ADP [cytosol] + H+ [cytosol] + Phosphatidylglycerol (dioctadec-11-enoyl, n-C18:1) [periplasm] + Phosphate [cytosol] | several | - | k141_2483_4 | -
PGP120abcpp: Phosphatidylglycerophosphate transport via ABC system (n-C12:0, periplasm) | ATP [cytosol] + H2O [cytosol] + Phosphatidylglycerophosphate (didodecanoyl, n-C12:0) [cytosol] => ADP [cytosol] + H+ [cytosol] + Phosphatidylglycerophosphate (didodecanoyl, n-C12:0) [periplasm] + Phosphate [cytosol] | several | - | k141_2483_4 | -
PGP140abcpp: Phosphatidylglycerophosphate transport via ABC system (n-C14:0, periplasm) | ATP [cytosol] + H2O [cytosol] + Phosphatidylglycerophosphate (ditetradecanoyl, n-C14:0) [cytosol] => ADP [cytosol] + H+ [cytosol] + Phosphatidylglycerophosphate (ditetradecanoyl, n-C14:0) [periplasm] + Phosphate [cytosol] | several | - | k141_2483_4 | -
PGP141abcpp: Phosphatidylglycerophosphate transport via ABC system (n-C14:1, periplasm) | ATP [cytosol] + H2O [cytosol] + Phosphatidylglycerophosphate (ditetradec-7-enoyl, n-C14:1) [cytosol] => ADP [cytosol] + H+ [cytosol] + Phosphatidylglycerophosphate (ditetradec-7-enoyl, n-C14:1) [periplasm] + Phosphate [cytosol] | several | - | k141_2483_4 | -
PGP160abcpp: Phosphatidylglycerophosphate transport via ABC system (n-C16:0, periplasm) | ATP [cytosol] + H2O [cytosol] + Phosphatidylglycerophosphate (dihexadecanoyl, n-C16:0) [cytosol] => ADP [cytosol] + H+ [cytosol] + Phosphatidylglycerophosphate (dihexadecanoyl, n-C16:0) [periplasm] + Phosphate [cytosol] | several | - | k141_2483_4 | -
PGP161abcpp: Phosphatidylglycerophosphate transport via ABC system (n-C16:1, periplasm) | ATP [cytosol] + H2O [cytosol] + Phosphatidylglycerophosphate (dihexadec-9-enoyl, n-C16:1) [cytosol] => ADP [cytosol] + H+ [cytosol] + Phosphatidylglycerophosphate (dihexadec-9-enoyl, n-C16:1) [periplasm] + Phosphate [cytosol] | several | - | k141_2483_4 | -
PGP180abcpp: Phosphatidylglycerophosphate transport via ABC system (n-C18:0, periplasm) | ATP [cytosol] + H2O [cytosol] + Phosphatidylglycerophosphate (dioctadecanoyl, n-C18:0) [cytosol] => ADP [cytosol] + H+ [cytosol] + Phosphatidylglycerophosphate (dioctadecanoyl, n-C18:0) [periplasm] + Phosphate [cytosol] | several | - | k141_2483_4 | -
PGP181abcpp: Phosphatidylglycerophosphate transport via ABC system (n-C18:1, periplasm) | ATP [cytosol] + H2O [cytosol] + Phosphatidylglycerophosphate (dioctadec-11-enoyl, n-C18:1) [cytosol] => ADP [cytosol] + H+ [cytosol] + Phosphatidylglycerophosphate (dioctadec-11-enoyl, n-C18:1) [periplasm] + Phosphate [cytosol] | several | - | k141_2483_4 | -
PIt7ipp: Phosphate transport in via three Na+ symporter (periplasm) | 3 Sodium [periplasm] + Phosphate [periplasm] => 3 Sodium [cytosol] + Phosphate [cytosol] | several | - | k141_2098_3 or k141_2589_2 | -
PPA_1pp: Inorganic diphosphatase (one proton translocation) (periplasm) | H2O [cytosol] + Diphosphate [cytosol] => H+ [periplasm] + 2 Phosphate [cytosol] | several | 3.6.1.1 | k141_1831_1 | -
PROGLYabcpp: L-Prolinylglycine (Pro-Gly) transport via ABC system (periplasm) | ATP [cytosol] + H2O [cytosol] + L-Prolinylglycine [periplasm] => ADP [cytosol] + H+ [cytosol] + Phosphate [cytosol] + L-Prolinylglycine [cytosol] | several | - | k141_498_1 | -
PROabcpp: L-proline transport via ABC system (periplasm) | ATP [cytosol] + H2O [cytosol] + L-Proline [periplasm] => ADP [cytosol] + H+ [cytosol] + Phosphate [cytosol] + L-Proline [cytosol] | several | - | k141_1350_3 or k141_1728_2 or k141_2732_3 or (k141_1429_1 and k141_1728_2) or (k141_1429_1 and k141_1429_3 and k141_1728_2) | -
PTRCabcpp: Putrescine transport via ABC system (periplasm) | ATP [cytosol] + H2O [cytosol] + Putrescine [periplasm] => ADP [cytosol] + H+ [cytosol] + Phosphate [cytosol] + Putrescine [cytosol] | several | 3.6.3.31 | k141_110_1 or (k141_110_1 and k141_110_2) or (k141_110_1 and k141_1786_4) or (k141_1786_4 and k141_2270_1) or (k141_110_1 and k141_110_2 and k141_1786_4) or (k141_110_2 and k141_1786_4 and k141_2270_1) or (k141_110_2 and k141_1786_4 and k141_2726_2) | -
P_XYLtpp: P methyltoluene passive diffusion | P-methyltoluene [periplasm] => P-methyltoluene [cytosol] | several | - | - | -
RHAP100tpp: R 3 Hydroxyphenyl acid transport diffusion C100   periplasm | 3 Hydroxy 10 phenyldecanoic acid [periplasm] <=> 3 Hydroxy 10 phenyldecanoic acid [cytosol] | several | - | - | -
RHAP40tpp: R 3 Hydroxyphenyl acid transport diffusion C40   periplasm | 3 Hydroxyphenylbutanoic acid [periplasm] <=> 3 Hydroxyphenylbutanoic acid [cytosol] | several | - | - | -
RHAP70tpp: R 3 Hydroxyphenyl acid transport diffusion C70   periplasm | 3 Hydroxy 7 phenylheptanoic acid [periplasm] <=> 3 Hydroxy 7 phenylheptanoic acid [cytosol] | several | - | - | -
RHAP80tpp: R 3 Hydroxyphenyl acid transport diffusion C80   periplasm | 3 Hydroxy 8 phenyloctanoic acid [periplasm] <=> 3 Hydroxy 8 phenyloctanoic acid [cytosol] | several | - | - | -
RHAP90tpp: R 3 Hydroxyphenyl acid transport diffusion C90   periplasm | 3 Hydroxy 9 phenylnonanoic acid [periplasm] <=> 3 Hydroxy 9 phenylnonanoic acid [cytosol] | several | - | - | -
RIBabcpp: D-ribose transport via ABC system (periplasm) | ATP [cytosol] + H2O [cytosol] + D-Ribose [periplasm] => ADP [cytosol] + H+ [cytosol] + Phosphate [cytosol] + D-Ribose [cytosol] | several | 3.6.3.17 | k141_1028_1 or k141_2709_20 or k141_319_2 or k141_522_6 | -
RMNtpp: L-rhamnose transport via proton symport (periplasm) | H+ [periplasm] + L-Rhamnose [periplasm] => H+ [cytosol] + L-Rhamnose [cytosol] | several | - | k141_2401_1 | -
SALCHS4abcpp: Salmochelin S4 transport via ABC system periplasm | ATP [cytosol] + H2O [cytosol] + Salmochelin-S4 [cytosol] => ADP [cytosol] + H+ [cytosol] + Phosphate [cytosol] + Salmochelin-S4 [periplasm] | several | - | k141_2483_4 | -
SO3abcpp: Sulfite transport via ABC system (periplasm) | ATP [cytosol] + H2O [cytosol] + Sulfite [periplasm] => ADP [cytosol] + H+ [cytosol] + Phosphate [cytosol] + Sulfite [cytosol] | several | - | k141_1225_6 | -
SO4t4pp_1: Sulfate transport via sodium symport | Sodium [periplasm] + Sulfate [periplasm] => Sodium [cytosol] + Sulfate [cytosol] | several | - | k141_228_1 | -
SUCptspp: Sucrose transport via PEP:Pyr  (periplasm) | Phosphoenolpyruvate [cytosol] + Sucrose [periplasm] => Pyruvate [cytosol] + Sucrose 6-phosphate [cytosol] | several | - | k141_1320_1 | -
TARTt2_3pp: D-tartrate transport via proton symport (3 H) (periplasm) | 3 H+ [periplasm] + D-tartrate [periplasm] => 3 H+ [cytosol] + D-tartrate [cytosol] | several | - | k141_768_4 | -
THMDt2pp: Thymidine transport in via proton symport (periplasm) | H+ [periplasm] + Thymidine [periplasm] => H+ [cytosol] + Thymidine [cytosol] | several | - | k141_179_1 | -
THRabcpp: L-threonine transport via ABC system (periplasm) | ATP [cytosol] + H2O [cytosol] + L-Threonine [periplasm] => ADP [cytosol] + H+ [cytosol] + Phosphate [cytosol] + L-Threonine [cytosol] | several | - | k141_299_2 or (k141_299_2 and k141_319_2) | -
TNTtpp: Trinitrotoluene transport via diffusion  periplasm to cytosol  irreversible | 2 4 6 Trinitrotoluene [periplasm] => 2 4 6 Trinitrotoluene [cytosol] | several | - | - | -
TOLtpp: Toluene transport via diffusion | Toluene [periplasm] => Toluene [cytosol] | several | - | - | -
TREptspp: Trehalose transport via PEP:Pyr PTS (periplasm) | Phosphoenolpyruvate [cytosol] + Trehalose [periplasm] => Pyruvate [cytosol] + Alpha,alpha'-Trehalose 6-phosphate [cytosol] | several | 2.7.1.69 | k141_1320_1 | -
TTRCYCt2pp: Tetracycline transport | H+ [periplasm] + Tetracycline [periplasm] => H+ [cytosol] + Tetracycline [cytosol] | several | - | - | -
UREAtpp: Urea transport via facilitate diffusion (periplasm) | Urea [periplasm] <=> Urea [cytosol] | several | - | k141_2552_1 | -
URIt2pp: Uridine transport in via proton symport (periplasm) | H+ [periplasm] + Uridine [periplasm] => H+ [cytosol] + Uridine [cytosol] | several | - | k141_179_1 | -
VALabcpp: L-valine transport via ABC system (periplasm) | ATP [cytosol] + H2O [cytosol] + L-Valine [periplasm] => ADP [cytosol] + H+ [cytosol] + Phosphate [cytosol] + L-Valine [cytosol] | several | - | k141_1350_3 or k141_299_2 or (k141_2732_3 and k141_299_2) or (k141_299_2 and k141_319_2) | -
XANt2pp: Xanthine transport in via proton symport (periplasm) | H+ [periplasm] + Xanthine [periplasm] => H+ [cytosol] + Xanthine [cytosol] | several | - | k141_1962_1 or k141_2157_4 | -
XTSNt2rpp: Xanthosine transport via proton symport (periplasm) | H+ [periplasm] + Xanthosine [periplasm] => H+ [cytosol] + Xanthosine [cytosol] | several | - | k141_179_1 | -
XYLt2pp: D-xylose transport in via proton symport (periplasm) | H+ [periplasm] + D-Xylose [periplasm] => H+ [cytosol] + D-Xylose [cytosol] | several | - | k141_591_2 or k141_847_1 | -
4HBZt3pp: 4-hydroxybenzoate transport out via antiporter | 4-Hydroxybenzoate [cytosol] + H+ [periplasm] => 4-Hydroxybenzoate [periplasm] + H+ [cytosol] | several | - | k141_2294_1 | -
UHBZ1t_pp: UHBZ1t LPAREN pp RPAREN | 4-Hydroxybenzoate [periplasm] + H+ [periplasm] => 4-Hydroxybenzoate [cytosol] + H+ [cytosol] | several | - | - | -
AI2abcpp: Autoinducer-2 ABC transporter | ATP [cytosol] + H2O [cytosol] + (2R,4S)-2-methyl-2,3,3,4-tetrahydroxytetrahydrofuran [periplasm] => ADP [cytosol] + H+ [cytosol] + (2R,4S)-2-methyl-2,3,3,4-tetrahydroxytetrahydrofuran [cytosol] + Phosphate [cytosol] | several | - | k141_522_6 | -
AI2tpp: Quorum signal AI-2 exporter | (2R,4S)-2-methyl-2,3,3,4-tetrahydroxytetrahydrofuran [cytosol] => (2R,4S)-2-methyl-2,3,3,4-tetrahydroxytetrahydrofuran [periplasm] | several | - | - | -
ARBabcpp: L-arabinose transport via ABC system (periplasm) | L-Arabinose [periplasm] + ATP [cytosol] + H2O [cytosol] => ADP [cytosol] + L-Arabinose [cytosol] + H+ [cytosol] + Phosphate [cytosol] | several | 3.6.3.17 | k141_1028_1 or k141_2709_20 | -
ARBt3ipp: L-arabinose transport via proton antiport (periplasm) | L-Arabinose [cytosol] + H+ [periplasm] => L-Arabinose [periplasm] + H+ [cytosol] | several | - | k141_1837_2 | -
ARBt2rpp: L-arabinose transport via proton symport (periplasm) | L-Arabinose [periplasm] + H+ [periplasm] => L-Arabinose [cytosol] + H+ [cytosol] | several | - | k141_1904_2 or k141_847_1 or k141_90_1 | -
ASO4rt2rpp: Arsenate reversible transport via symport (periplasm) | Arsenate [periplasm] + H+ [periplasm] => Arsenate [cytosol] + H+ [cytosol] | several | - | k141_507_4 | -
ASO4t4pp: Arsenate transporter via sodium antiport (periplasm) | Arsenate [cytosol] + Sodium [periplasm] => Arsenate [periplasm] + Sodium [cytosol] | several | - | k141_644_2 | -
CD2t4pp: Cadmium (Cd+2) transport out via proton antiport (periplasm) | Cadmium [cytosol] + H+ [periplasm] + Potassium [periplasm] => Cadmium [periplasm] + H+ [cytosol] + Potassium [cytosol] | several | - | k141_2709_15 or (k141_2709_15 and k141_2709_16) | -
NH4t4pp: Ammonium transport out via K+ antiport (periplasm) | Potassium [cytosol] + Ammonium [periplasm] => Potassium [periplasm] + Ammonium [cytosol] | several | - | k141_1902_3 | -
COBALTt4pp: Cobalt transport out via proton antiporter (periplasm) | Co2+ [cytosol] + H+ [periplasm] + Potassium [periplasm] => Co2+ [periplasm] + H+ [cytosol] + Potassium [cytosol] | several | - | k141_2709_15 or (k141_2709_15 and k141_2709_16) | -
FE2t4pp: Iron(II) transport out via antiport (periplasm) | Fe2+ [cytosol] + H+ [periplasm] + Potassium [periplasm] => Fe2+ [periplasm] + H+ [cytosol] + Potassium [cytosol] | several | - | k141_2709_15 or (k141_2709_15 and k141_2709_16) | -
FE2Gabcpp: Iron (II) transport via ABC system (GTP) (periplasm) | Fe2+ [periplasm] + GTP [cytosol] + H2O [cytosol] => Fe2+ [cytosol] + GDP [cytosol] + H+ [cytosol] + Phosphate [cytosol] | several | - | k141_1295_2 or k141_2462_1 | -
HKtpp: H+/K+ gastric/non-gastric P-ATPase and ABC ATPase (periplasm) | ATP [cytosol] + H2O [cytosol] + Potassium [periplasm] => ADP [cytosol] + H+ [periplasm] + Potassium [cytosol] + Phosphate [cytosol] | several | 3.6.3.10, 3.6.3.12 | k141_1117_2 and k141_1117_3 and k141_578_1 | -
NI2t4pp: Nickel transport out via antiport (periplasm) | H+ [periplasm] + Potassium [periplasm] + Nickel [cytosol] => H+ [cytosol] + Potassium [cytosol] + Nickel [periplasm] | several | - | k141_2709_15 or (k141_2709_15 and k141_2709_16) | -
ZN2t4pp: Zinc transport out via antiport (periplasm) | H+ [periplasm] + Potassium [periplasm] + Zinc [cytosol] => H+ [cytosol] + Potassium [cytosol] + Zinc [periplasm] | several | - | k141_2709_15 or (k141_2709_15 and k141_2709_16) | -
CRNDabcpp: D-carnitine transport via ABC system (periplasm) | ATP [cytosol] + D-Carnitine [periplasm] + H2O [cytosol] => ADP [cytosol] + D-Carnitine [cytosol] + H+ [cytosol] + Phosphate [cytosol] | several | - | (k141_1429_1 and k141_1728_2) or (k141_1429_1 and k141_1429_3 and k141_1728_2) | -
CRNt8pp: L-carnitine/D-carnitine antiporter (periplasm) | D-Carnitine [cytosol] + L-Carnitine [periplasm] => D-Carnitine [periplasm] + L-Carnitine [cytosol] | several | - | - | -
CRO4abcpp: Chromate transport via ABC system (periplasm) | ATP [cytosol] + Chromate [periplasm] + H2O [cytosol] => ADP [cytosol] + Chromate [cytosol] + H+ [cytosol] + Phosphate [cytosol] | several | - | k141_1225_6 | -
CRO4t3pp: Chromate transport out via proton antiport (cytoplasm to periplasm) | Chromate [cytosol] + H+ [periplasm] => Chromate [periplasm] + H+ [cytosol] | several | - | k141_572_3 | -
CYSabc2pp: L-cysteine export via ABC system (cytoplasm to periplasm) | ATP [cytosol] + L-Cysteine [cytosol] + H2O [cytosol] => ADP [cytosol] + L-Cysteine [periplasm] + H+ [cytosol] + Phosphate [cytosol] | several | 3.6.3.21 | k141_2483_4 or k141_344_2 | -
CYSabcpp: L-cysteine uptake via ABC system (periplasm) | ATP [cytosol] + L-Cysteine [periplasm] + H2O [cytosol] => ADP [cytosol] + L-Cysteine [cytosol] + H+ [cytosol] + Phosphate [cytosol] | several | 3.6.3.21 | k141_522_6 | -
DARBabcpp: D-arabinose transport via ABC system (periplasm) | D Arabinose [periplasm] + ATP [cytosol] + H2O [cytosol] => ADP [cytosol] + D Arabinose [cytosol] + H+ [cytosol] + Phosphate [cytosol] | several | - | k141_1028_1 | -
DARBt3ipp: D-arabinose transport via proton antiport (periplasm) | D Arabinose [cytosol] + H+ [periplasm] => D Arabinose [periplasm] + H+ [cytosol] | several | - | k141_1837_2 | -
DARBt2rpp: D-arabinose transport via proton symport (periplasm) | D Arabinose [periplasm] + H+ [periplasm] => D Arabinose [cytosol] + H+ [cytosol] | several | - | k141_1904_2 or k141_847_1 | -
GLYBabcpp: Glycine betaine transport via ABC system (periplasm) | ATP [cytosol] + Glycine betaine [periplasm] + H2O [cytosol] => ADP [cytosol] + Glycine betaine [cytosol] + H+ [cytosol] + Phosphate [cytosol] | several | - | k141_1728_2 or k141_2115_5 or (k141_1429_1 and k141_1728_2) or (k141_1429_1 and k141_1429_3 and k141_1728_2) | -
GLYBt3pp: Glycine betaine transport via proton antiport (periplasm) | Glycine betaine [cytosol] + H+ [periplasm] => Glycine betaine [periplasm] + H+ [cytosol] | several | - | - | -
GLYt4pp: Glycine transport in via sodium symport (periplasm) | Glycine [periplasm] + Sodium [periplasm] => Glycine [cytosol] + Sodium [cytosol] | several | - | k141_2448_3 | -
GLYtpp: Glycine transport via facillitated diffusion | Glycine [cytosol] <=> Glycine [periplasm] | several | - | k141_2552_1 | -
GTHRDabc2pp: Glutathione export via ABC system (cytoplasm to periplasm) | ATP [cytosol] + Reduced glutathione [cytosol] + H2O [cytosol] => ADP [cytosol] + Reduced glutathione [periplasm] + H+ [cytosol] + Phosphate [cytosol] | several | - | k141_2483_4 or k141_344_2 | -
GTHRDabcpp: Reduced glutathione via ABC system (periplasm) | ATP [cytosol] + Reduced glutathione [periplasm] + H2O [cytosol] => ADP [cytosol] + Reduced glutathione [cytosol] + H+ [cytosol] + Phosphate [cytosol] | several | - | k141_2398_2 | -
LYSabcpp: L-lysine transport via ABC system (periplasm) | ATP [cytosol] + H2O [cytosol] + L-Lysine [periplasm] => ADP [cytosol] + H+ [cytosol] + L-Lysine [cytosol] + Phosphate [cytosol] | several | 3.6.3.21 | k141_1225_6 or k141_522_6 | -
LYSt3pp: L-lysine transport out via proton antiport (cytoplasm to periplasm) | H+ [periplasm] + L-Lysine [cytosol] => H+ [cytosol] + L-Lysine [periplasm] | several | - | k141_977_2 | -
MELIBt2pp: Melibiose transport in via symport (periplasm) | H+ [periplasm] + Melibiose [periplasm] => H+ [cytosol] + Melibiose [cytosol] | several | - | - | -
MELIBt3ipp: Melibiose transport in via antiport (periplasm) | H+ [periplasm] + Melibiose [cytosol] => H+ [cytosol] + Melibiose [periplasm] | several | - | k141_1837_2 | -
MN2tipp: Manganese transport in via permease (no H+) | Manganese [cytosol] => Manganese [periplasm] | several | - | k141_1257_2 | -
MNt2pp: Manganese (Mn+2) transport in via proton symport (periplasm) | H+ [periplasm] + Manganese [periplasm] => H+ [cytosol] + Manganese [cytosol] | several | - | k141_1300_2 | -
PHEME2abcpp: Protoheme transport via ABC system  periplasm to cytosol | ATP [cytosol] + H2O [cytosol] + Protoheme [periplasm] => ADP [cytosol] + H+ [cytosol] + Protoheme [cytosol] + Phosphate [cytosol] | several | - | k141_1455_11 and k141_18_2 | -
PHEMEabcpp: Protoheme transport via ABC system (periplasm) | ATP [cytosol] + H2O [cytosol] + Protoheme [cytosol] => ADP [cytosol] + H+ [cytosol] + Protoheme [periplasm] + Phosphate [cytosol] | several | 3.6.3.41 | k141_2398_2 | -
SPMDabcpp: Spermidine transport via ABC system (periplasm) | ATP [cytosol] + H2O [cytosol] + Spermidine [periplasm] => ADP [cytosol] + H+ [cytosol] + Phosphate [cytosol] + Spermidine [cytosol] | several | 3.6.3.31 | k141_110_1 or (k141_110_1 and k141_110_2) or (k141_110_1 and k141_1786_4) or (k141_110_1 and k141_110_2 and k141_1786_4) | -
SPMDt3pp: Spermidine transport out via proton antiport (periplasm) | H+ [periplasm] + Spermidine [cytosol] => H+ [cytosol] + Spermidine [periplasm] | several | - | - | -
URAt2pp: Uracil transport in via proton symport (periplasm) | H+ [periplasm] + Uracil [periplasm] => H+ [cytosol] + Uracil [cytosol] | several | - | k141_1962_1 or k141_2157_4 | -
URAtpp: Uracil export via facillitated diffusion (periplasm) | Uracil [cytosol] => Uracil [periplasm] | several | - | - | -